Drug metabolism - cytochrome P450 in Lacticaseibacillus casei
Subsystem of Lactobacillus casei strain HZ-1 (Tjmoutinho/Lactobacillus), a genome-scale metabolic model of Lacticaseibacillus casei. It holds 3 reactions and 2 genes.
The model file names no subsystems; reactions are grouped by the subsystem or pathway that their identifiers have in BiGG, VMH, KEGG or MetaCyc, so a group may be only a fragment of its pathway.

- NAD + 4-Hydroxy-5-phenyltetrahydro-1,3-oxazin-2-one <-> NADH + H+ + 5-Phenyl-1,3-oxazinane-2,4-dione in the cytosol. 4-hydroxy-5-phenyltetrahydro-1,3-oxazin-2-one:NAD+ oxidoreductase (EC 1.1.1.1), encoded by 1582__SBML_DOTYSBML_DOT__peg_._1154 or 1582__SBML_DOTYSBML_DOT__peg_._2776.
- NADH + H+ + Aldophosphamide <-> NAD + Alcophosphamide in the cytosol. alcophosphamide:NAD+ oxidoreductase (EC 1.1.1.1), encoded by 1582__SBML_DOTYSBML_DOT__peg_._1154 or 1582__SBML_DOTYSBML_DOT__peg_._2776.
- NAD + 2-Phenyl-1,3-propanediol monocarbamate <-> NADH + H+ + 3-Carbamoyl-2-phenylpropionaldehyde in the cytosol. 2-phenyl-1,3-propanediol monocarbamate:NAD+ oxidoreductase (EC 1.1.1.1), encoded by 1582__SBML_DOTYSBML_DOT__peg_._1154 or 1582__SBML_DOTYSBML_DOT__peg_._2776.

Genes: 1582__SBML_DOTYSBML_DOT__peg_._1154, 1582__SBML_DOTYSBML_DOT__peg_._2776